One subsystem of SRR9220302.asm1 (Gibbons-Lab/2021_microbiome_course_data), a genome-scale metabolic model of an organism or community that the file does not name: 4 reactions and 4 genes.
The model file names no subsystems; reactions are grouped by the subsystem or pathway that their identifiers have in BiGG, VMH, KEGG or MetaCyc, so a group may be only a fragment of its pathway.

- 4 Hydroxy 2 oxoglutarate ⇌ Glyoxylate + Pyruvate in the cytosol. 2-dehydro-3-deoxy-phosphogluconate aldolase (EC 4.1.3.16, 4.1.3.42), no gene assigned. Rhea 18169, 18170; KEGG R00470; MetaNetX MNXR97219.
- Glyoxylate + H2O + NAD+ → 2 H+ + NADH + Oxalate in the cytosol. Glyoxylate oxidase, encoded by k141_39_17 or k141_59_27. MetaNetX MNXR100304.
- Glyoxylate + L-Serine ⇌ Glycine + Hydroxypyruvate in the cytosol. Serine-glyoxilate aminotransferase (EC 2.6.1.45), no gene assigned. Rhea 19125, 19126; KEGG R00588; MetaNetX MNXR104361.
- (R)-3-Hydroxybutyryl-CoA ⇌ Crotonoyl-CoA + H2O in the cytosol. (3R)-3-Hydroxybutanoyl-CoA hydro-lyase (EC 4.2.1.55), encoded by k141_56_131 or k141_56_132. MetaNetX MNXR94890.

Subsystem: Glyoxylate and dicarboxylate metabolism